Model Exported from COBRA Toolbox (emilpaulitz/PCM): Pentose phosphate pathway
Organism: an organism or community that the file does not name
10 reactions and 4 genes.

- H2O, water + Glucono-delta-lactone-6-phosphate + 0.00244459 prot_G01352 -> H+, proton + 6-Phospho-D-gluconate in the chloroplast. 6-Phosphogluconolactonase (EC 3.1.1.31), encoded by ATws_4_5G31070.
- Adenosine 5-triphosphate + H+, proton + D-Fructose 6-phosphate + 0.226403 prot_G00533 -> Adenosine 5-diphosphate + Fructose 1,6-bisphosphate in the chloroplast. ATP:D-fructose-6-phosphate 1-phosphotransferase (EC 2.7.1.11), encoded by ATws_4_2G22130.
- Adenosine 5-triphosphate + H+, proton + D-Fructose 6-phosphate + 0.226838 prot_G01275 -> Adenosine 5-diphosphate + Fructose 1,6-bisphosphate in the chloroplast. ATP:D-fructose-6-phosphate 1-phosphotransferase (EC 2.7.1.11), encoded by ATws_4_5G60030.
- 2 H+, proton + D-Ribose 5-phosphate + 0.0474518 prot_Q9SCY0 -> alpha-D-Ribose 1-phosphate in the chloroplast. D-Ribose 1,5-phosphomutase (reversible) (EC 5.4.2.2), encoded by At5g51820.
- alpha-D-Ribose 1-phosphate + 0.0474518 prot_Q9SCY0 -> 2 H+, proton + D-Ribose 5-phosphate in the chloroplast. D-Ribose 1,5-phosphomutase (EC 5.4.2.2), encoded by At5g51820.
- H2O, water + NADP+ + Glyceraldehyde 3-phosphate + 0.447296 prot_standard -> NADPH + 2 H+, proton + 3-Phosphoglycerate in the chloroplast. D-glyceraldehyde 3-phosphate:NADP+ oxidoreductase (EC 1.2.1.9, 1.2.1.90), no gene assigned. Imported from aragem model, gpr from Uniprot
- beta-D-Glucose + NAD+ + 0.447296 prot_standard -> NADH + H+, proton + D-Glucono-1,5-lactone in the chloroplast. beta-D-glucose:NAD+ 1-oxoreductase (EC 1.1.1.47), no gene assigned. Evidence and GPR from Uniprot or BRENDA
- H2O, water + D-Glucono-1,5-lactone + 0.447296 prot_standard -> D-Gluconic acid in the chloroplast. D-glucono-1,5-lactone lactonohydrolase (EC 3.1.1.17), no gene assigned. Evidence and GPR from Uniprot or BRENDA
- Adenosine 5-triphosphate + D-Gluconic acid + 0.447296 prot_standard -> Adenosine 5-diphosphate + 2 H+, proton + 6-Phospho-D-gluconate in the chloroplast. ATP:D-gluconate 6-phosphotransferase (EC 2.7.1.12), no gene assigned. Evidence and GPR from Uniprot or BRENDA
- NADP+ + beta-D-Glucose + 0.447296 prot_standard -> NADPH + H+, proton + D-Glucono-1,5-lactone in the chloroplast. beta-D-glucose:NADP+ 1-oxoreductase (EC 1.1.1.47), no gene assigned. Evidence and GPR from Uniprot or BRENDA

Genes: ATws_4_5G31070, ATws_4_2G22130, ATws_4_5G60030, At5g51820